100884.0 (lanl/friendlyNets): Pentose phosphate pathway
Organism: Coprobacillus cateniformis
13 reactions and 24 genes.
The model file names no subsystems; reactions are grouped by the subsystem or pathway that their identifiers have in BiGG, VMH, KEGG or MetaCyc, so a group may be only a fragment of its pathway.

reaction | equation | compartment | EC | gene rule | PMID
rxn01123_c0: ATP:2-dehydro-3-deoxy-D-gluconate 6-phosphotransferase | ATP + 2-keto-3-deoxygluconate => ADP + H+ + 2-Keto-3-deoxy-6-phosphogluconate | cytosol | 2.7.1.178, 2.7.1.45 | EFW06533.1 or EFW06590.1 | -
rxn03884_c0: 2-dehydro-3-deoxy-D-gluconate-6-phosphate D-glyceraldehyde-3-phosphate-lyase | 2-Keto-3-deoxy-6-phosphogluconate <=> Pyruvate + Glyceraldehyde3-phosphate | cytosol | 4.1.2.-, 4.1.2.14 | EFW06589.1 or EFW06532.1 | -
rxn01333_c0: sedoheptulose-7-phosphate:D-glyceraldehyde-3-phosphate glyceronetransferase | Sedoheptulose7-phosphate + Glyceraldehyde3-phosphate <=> D-fructose-6-phosphate + D-Erythrose4-phosphate | cytosol | 2.2.1.2 | EFW03104.1 or EFW05803.1 or EFW06553.1 or EFW03678.1 | -
rxn00784_c0: 2-deoxy-D-ribose-5-phosphate acetaldehyde-lyase (D-glyceraldehyde-3-phosphate-forming) | deoxyribose-5-phosphate <=> Acetaldehyde + Glyceraldehyde3-phosphate | cytosol | 4.1.2.4 | EFW06034.1 or EFW03927.1 or EFW06025.1 | -
rxn01200_c0: Sedoheptulose-7-phosphate:D-glyceraldehyde-3-phosphate glycolaldehyde transferase | Glyceraldehyde3-phosphate + Sedoheptulose7-phosphate <=> ribose-5-phosphate + D-Xylulose5-phosphate | cytosol | 2.2.1.1 | EFW04270.1 or EFW03109.1 or EFW06558.1 or EFW06557.1 or EFW03110.1 | -
rxn00777_c0: D-ribose-5-phosphate aldose-ketose-isomerase | ribose-5-phosphate <=> D-Ribulose5-phosphate | cytosol | 5.3.1.6 | EFW06032.1 or EFW04768.1 | -
rxn01116_c0: D-Ribulose-5-phosphate 3-epimerase | D-Ribulose5-phosphate <=> D-Xylulose5-phosphate | cytosol | 5.1.3.1 | EFW03941.1 or EFW05797.1 | -
rxn03643_c0: D-arabino-hex-3-ulose-6-phosphate formaldehyde-lyase (D-ribulose-5-phosphate-forming) | Formaldehyde + D-Ribulose5-phosphate => D-arabino-6-Phospho-hex-3-ulose | cytosol | 4.1.2.43 | - | -
rxn16622_c0: D-arabino-hex-3-ulose-6-phosphate isomerase | D-arabino-6-Phospho-hex-3-ulose => 6-O-phosphonato-beta-D-fructofuranose | cytosol | 5.3.1.27 | - | -
rxn00770_c0: ATP:D-ribose-5-phosphate diphosphotransferase | ATP + ribose-5-phosphate <=> AMP + H+ + PRPP | cytosol | 2.7.6.1 | EFW04950.1 | -
rxn00778_c0: D-Ribose 1,5-phosphomutase | Ribose 1-phosphate <=> ribose-5-phosphate | cytosol | 5.4.2.2, 5.4.2.7 | EFW04305.1 | -
rxn01476_c0: 6-Phospho-D-glucono-1,5-lactone lactonohydrolase | 6-phospho-D-glucono-1-5-lactone + H2O => 6-Phospho-D-gluconate + H+ | cytosol | 3.1.1.31 | EFW05954.1 or EFW04930.1 | -
rxn01986_c0: 2-Deoxy-D-ribose 1-phosphate 1,5-phosphomutase | deoxyribose-1-phosphate <=> deoxyribose-5-phosphate | cytosol | 5.4.2.7 | EFW04305.1 | -